Metabolic pathways - Staphylococcus aureus subsp. aureus JH9 (MRSA/VISA) (part 5 of 6)
KEGG pathway saj01100
Organism: Staphylococcus aureus subsp. aureus JH9 (MRSA/VISA) (Prokaryotes > Bacteria > Bacilli > Staphylococcus)
Projected from a reference pathway through KEGG orthologs, so not all of it need apply to this organism.

## Further reactions
* 2-Hydroxy-6-oxoocta-2,4,7-trienoate <=> 3-Vinylcatechol. 3-Vinylcatechol + Oxygen <=> 2-Hydroxy-6-oxoocta-2,4,7-trienoate (R05404, EC 1.13.11.2). Catalysed by catechol 2,3-dioxygenase: SaurJH9_1253, SaurJH9_2545.
* (S)-Methylmalonate semialdehyde <=> Methylmalonate. (S)-Methylmalonate semialdehyde + NAD+ + H2O <=> Methylmalonate + NADH + H+ (R03869, EC 1.2.1.3). Catalysed by aldehyde dehydrogenase (NAD+): SaurJH9_0153, SaurJH9_2158.
* 2-Methylpropanoyl-CoA <=> [Dihydrolipoyllysine-residue (2-methylpropanoyl)transferase] S-(2-methylpropanoyl)dihydrolipoyllysine. 2-Methylpropanoyl-CoA + Enzyme N6-(dihydrolipoyl)lysine <=> CoA + [Dihydrolipoyllysine-residue (2-methylpropanoyl)transferase] S-(2-methylpropanoyl)dihydrolipoyllysine (R02662, EC 2.3.1.168). Catalysed by 2-oxoisovalerate dehydrogenase E2 component (dihydrolipoyl transacylase): SaurJH9_1574.
* D-Phenylalanine <=> Phenylpyruvate. D-Phenylalanine + 2-Oxoglutarate <=> Phenylpyruvate + D-Glutamate (R01582, EC 2.6.1.21). Catalysed by D-alanine transaminase: SaurJH9_1805.
* Itaconate <=> Itaconyl-CoA. ATP + Itaconate + CoA <=> ADP + Orthophosphate + Itaconyl-CoA (R02404, EC 6.2.1.5). Catalysed by succinyl-CoA synthetase alpha subunit: SaurJH9_1305; succinyl-CoA synthetase beta subunit: SaurJH9_1304.
* D-Ribulose 5-phosphate <=> D-Ribitol 5-phosphate. D-Ribitol 5-phosphate + NADP+ <=> D-Ribulose 5-phosphate + NADPH + H+ (R01525, EC 1.1.1.405). Catalysed by ribitol-5-phosphate 2-dehydrogenase (NADP+): SaurJH9_0237, SaurJH9_0241.
* D-Ribulose 5-phosphate <=> D-Ribulose. ATP + D-Ribulose <=> ADP + D-Ribulose 5-phosphate (R01526, EC 2.7.1.16). Catalysed by L-ribulokinase: SaurJH9_0575.
* GTP <=> Guanosine 3'-diphosphate 5'-triphosphate. ATP + GTP <=> AMP + Guanosine 3'-diphosphate 5'-triphosphate (R00429, EC 2.7.6.5). Catalysed by GTP diphosphokinase / guanosine-3',5'-bis(diphosphate) 3'-diphosphatase: SaurJH9_1691; GTP pyrophosphokinase: SaurJH9_1004, SaurJH9_2532.
* Guanosine 3',5'-bis(diphosphate) <=> GDP. Guanosine 3',5'-bis(diphosphate) + H2O <=> GDP + Diphosphate (R00336, EC 3.1.7.2). Catalysed by GTP diphosphokinase / guanosine-3',5'-bis(diphosphate) 3'-diphosphatase: SaurJH9_1691.
* GDP <=> GTP. GTP + Pyruvate <=> GDP + Phosphoenolpyruvate (R00430, EC 2.7.1.40). Catalysed by pyruvate kinase: SaurJH9_1754.
* Guanine <=> GMP. GMP + Diphosphate <=> Guanine + 5-Phospho-alpha-D-ribose 1-diphosphate (R01229, EC 2.4.2.22, 2.4.2.8). Catalysed by hypoxanthine phosphoribosyltransferase: SaurJH9_0532; xanthine phosphoribosyltransferase: SaurJH9_0435.
* Xanthine <=> Xanthosine 5'-phosphate. Xanthosine 5'-phosphate + Diphosphate <=> Xanthine + 5-Phospho-alpha-D-ribose 1-diphosphate (R02142, EC 2.4.2.22, 2.4.2.8). Catalysed by hypoxanthine phosphoribosyltransferase: SaurJH9_0532; xanthine phosphoribosyltransferase: SaurJH9_0435.
* Xanthosine <=> Xanthine. Xanthosine + Orthophosphate <=> Xanthine + alpha-D-Ribose 1-phosphate (R02297, EC 2.4.2.1). Catalysed by purine-nucleoside phosphorylase: SaurJH9_0122, SaurJH9_2174.
* dGTP <=> dGMP. dGTP + H2O <=> dGMP + Diphosphate (R01855, EC 3.6.1.-). Catalysed by XTP/dITP diphosphohydrolase: SaurJH9_1210.
* Deoxyguanosine <=> dGMP. ATP + Deoxyguanosine <=> ADP + dGMP (R01967, EC 2.7.1.113). Catalysed by deoxyguanosine kinase: SaurJH9_0580.
* Deoxyguanosine <=> Guanine. Deoxyguanosine + Orthophosphate <=> Guanine + 2-Deoxy-D-ribose 1-phosphate (R01969, EC 2.4.2.1). Catalysed by purine-nucleoside phosphorylase: SaurJH9_0122, SaurJH9_2174.
* GTP <=> dGTP. GTP + Formate <=> dGTP + CO2 + H2O (R11633, EC 1.1.98.6). Catalysed by ribonucleoside-triphosphate reductase (formate): SaurJH9_2640.
* Dihydrofolate <=> Folate. Dihydrofolate + NAD+ <=> Folate + NADH + H+ (R02235, EC 1.5.1.3). Catalysed by dihydrofolate reductase: SaurJH9_1486.
* Folate <=> Tetrahydrofolate. Tetrahydrofolate + 2 NAD+ <=> Folate + 2 NADH + 2 H+ (R00937, EC 1.5.1.3). Catalysed by dihydrofolate reductase: SaurJH9_1486.
* Folinic acid <=> 5,10-Methenyltetrahydrofolate. ATP + Folinic acid + H+ <=> ADP + Orthophosphate + 5,10-Methenyltetrahydrofolate (R02301, EC 6.3.3.2). Catalysed by 5-formyltetrahydrofolate cyclo-ligase: SaurJH9_1608.
* Tetrahydrofolate <=> 10-Formyltetrahydrofolate. L-Methionyl-tRNA + 10-Formyltetrahydrofolate <=> Tetrahydrofolate + N-Formylmethionyl-tRNA (R03940, EC 2.1.2.9). Catalysed by methionyl-tRNA formyltransferase: SaurJH9_1275.
* Tetrahydrofolate <=> 5,10-Methenyltetrahydrofolate. 5'-Phosphoribosylglycinamide + 5,10-Methenyltetrahydrofolate + H2O <=> 5'-Phosphoribosyl-N-formylglycinamide + Tetrahydrofolate (R04326, EC 2.1.2.2). Catalysed by phosphoribosylglycinamide formyltransferase 1: SaurJH9_1132.
* Folate <=> Tetrahydrofolate. Tetrahydrofolate + 2 NADP+ <=> Folate + 2 NADPH + 2 H+ (R00940, EC 1.5.1.3). Catalysed by dihydrofolate reductase: SaurJH9_1486.
* Dihydrofolate <=> Folate. Dihydrofolate + NADP+ <=> Folate + NADPH + H+ (R02236, EC 1.5.1.3). Catalysed by dihydrofolate reductase: SaurJH9_1486.
* Adenosine <=> Adenine. Adenosine + Orthophosphate <=> Adenine + alpha-D-Ribose 1-phosphate (R01561, EC 2.4.2.1). Catalysed by purine-nucleoside phosphorylase: SaurJH9_0122, SaurJH9_2174; purine-nucleoside/S-methyl-5'-thioadenosine phosphorylase / adenosine deaminase: SaurJH9_1246.
* AMP <=> Adenine. AMP + Diphosphate <=> Adenine + 5-Phospho-alpha-D-ribose 1-diphosphate (R00190, EC 2.4.2.7). Catalysed by adenine phosphoribosyltransferase: SaurJH9_1692.
* dATP <=> dADP. dATP + Pyruvate <=> dADP + Phosphoenolpyruvate (R01138, EC 2.7.1.40). Catalysed by pyruvate kinase: SaurJH9_1754.
* dADP <=> dAMP. ATP + dAMP <=> ADP + dADP (R01547, EC 2.7.4.3). Catalysed by adenylate kinase: SaurJH9_2256.
* Deoxyadenosine <=> Adenine. Deoxyadenosine + Orthophosphate <=> Adenine + 2-Deoxy-D-ribose 1-phosphate (R02557, EC 2.4.2.1). Catalysed by purine-nucleoside phosphorylase: SaurJH9_0122, SaurJH9_2174.
* dAMP <=> Deoxyadenosine. ATP + Deoxyadenosine <=> ADP + dAMP (R02089, EC 2.7.1.76). Catalysed by deoxyadenosine/deoxycytidine kinase: SaurJH9_0579.
* ATP <=> dATP. ATP + Formate <=> dATP + CO2 + H2O (R11634, EC 1.1.98.6). Catalysed by ribonucleoside-triphosphate reductase (formate): SaurJH9_2640.
* Methanesulfonic acid <=> Sulfite. Methanesulfonic acid + Reduced FMN + Oxygen <=> FMN + Sulfite + H2O + Formaldehyde (R10206, EC 1.14.14.34, 1.14.14.5). Catalysed by FMN reductase: SaurJH9_0388.
* L-Methionine <=> L-Methionine S-oxide. L-Methionine + Thioredoxin disulfide + H2O <=> L-Methionine S-oxide + Thioredoxin (R02025, EC 1.8.4.14). Catalysed by L-methionine (R)-S-oxide reductase: SaurJH9_1774.
* 1-(5'-Phosphoribosyl)-5-amino-4-imidazolecarboxamide <=> 5-Amino-4-imidazolecarboxyamide. 1-(5'-Phosphoribosyl)-5-amino-4-imidazolecarboxamide + Diphosphate <=> 5-Amino-4-imidazolecarboxyamide + 5-Phospho-alpha-D-ribose 1-diphosphate (R04378, EC 2.4.2.7). Catalysed by adenine phosphoribosyltransferase: SaurJH9_1692.
* Hypoxanthine <=> Deoxyinosine. Deoxyinosine + Orthophosphate <=> Hypoxanthine + 2-Deoxy-D-ribose 1-phosphate (R02748, EC 2.4.2.1). Catalysed by purine-nucleoside phosphorylase: SaurJH9_0122, SaurJH9_2174.
* IMP <=> Hypoxanthine. IMP + Diphosphate <=> Hypoxanthine + 5-Phospho-alpha-D-ribose 1-diphosphate (R01132, EC 2.4.2.8). Catalysed by hypoxanthine phosphoribosyltransferase: SaurJH9_0532.
* IMP <=> GMP. IMP + Ammonia + NADP+ <=> GMP + NADPH + H+ (R01134, EC 1.7.1.7). Catalysed by GMP reductase: SaurJH9_1398.
* Dimethylallyl diphosphate <=> tRNA containing 6-isopentenyladenosine. Dimethylallyl diphosphate + tRNA adenine <=> Diphosphate + tRNA containing 6-isopentenyladenosine (R01122, EC 2.5.1.75). Catalysed by tRNA dimethylallyltransferase: SaurJH9_1362.
* 3-Methyl-2-oxobutanoic acid <=> [Dihydrolipoyllysine-residue (2-methylpropanoyl)transferase] S-(2-methylpropanoyl)dihydrolipoyllysine. 3-Methyl-2-oxobutanoic acid + Enzyme N6-(lipoyl)lysine <=> [Dihydrolipoyllysine-residue (2-methylpropanoyl)transferase] S-(2-methylpropanoyl)dihydrolipoyllysine + CO2 (R01701, EC 1.2.4.4). Catalysed by 2-oxoisovalerate dehydrogenase E1 component subunit alpha: SaurJH9_1576; 2-oxoisovalerate dehydrogenase E1 component subunit beta: SaurJH9_1575.
* 2-Oxobutanoate <=> Propanoyl-CoA. 2-Oxobutanoate + CoA <=> Propanoyl-CoA + Formate (R06987, EC 2.3.1.54). Catalysed by formate C-acetyltransferase: SaurJH9_0210.
* 2-Oxobutanoate <=> 2-(alpha-Hydroxypropyl)thiamine diphosphate. 2-Oxobutanoate + Thiamin diphosphate <=> 2-(alpha-Hydroxypropyl)thiamine diphosphate + CO2 (R10996, EC 1.2.4.4). Catalysed by 2-oxoisovalerate dehydrogenase E1 component subunit alpha: SaurJH9_1576; 2-oxoisovalerate dehydrogenase E1 component subunit beta: SaurJH9_1575.
* 2-(alpha-Hydroxypropyl)thiamine diphosphate <=> Enzyme N6-(S-propyldihydrolipoyl)lysine. 2-(alpha-Hydroxypropyl)thiamine diphosphate + Enzyme N6-(lipoyl)lysine <=> Enzyme N6-(S-propyldihydrolipoyl)lysine + Thiamin diphosphate (R10997, EC 1.2.4.4). Catalysed by 2-oxoisovalerate dehydrogenase E1 component subunit alpha: SaurJH9_1576; 2-oxoisovalerate dehydrogenase E1 component subunit beta: SaurJH9_1575.
* (S)-3-Methyl-2-oxopentanoic acid <=> [Dihydrolipoyllysine-residue (2-methylpropanoyl)transferase] S-(2-methylbutanoyl)dihydrolipoyllysine. (S)-3-Methyl-2-oxopentanoic acid + Enzyme N6-(lipoyl)lysine <=> [Dihydrolipoyllysine-residue (2-methylpropanoyl)transferase] S-(2-methylbutanoyl)dihydrolipoyllysine + CO2 (R04225, EC 1.2.4.4). Catalysed by 2-oxoisovalerate dehydrogenase E1 component subunit alpha: SaurJH9_1576; 2-oxoisovalerate dehydrogenase E1 component subunit beta: SaurJH9_1575.
* (S)-2-Methylbutanoyl-CoA <=> [Dihydrolipoyllysine-residue (2-methylpropanoyl)transferase] S-(2-methylbutanoyl)dihydrolipoyllysine. (S)-2-Methylbutanoyl-CoA + Enzyme N6-(dihydrolipoyl)lysine <=> CoA + [Dihydrolipoyllysine-residue (2-methylpropanoyl)transferase] S-(2-methylbutanoyl)dihydrolipoyllysine (R03174, EC 2.3.1.168). Catalysed by 2-oxoisovalerate dehydrogenase E2 component (dihydrolipoyl transacylase): SaurJH9_1574.
* D-Fructose <=> D-Fructose 6-phosphate. ATP + D-Fructose <=> ADP + D-Fructose 6-phosphate (R00760, EC 2.7.1.4). Catalysed by fructokinase: SaurJH9_2077.
* D-Fructose 1-phosphate <=> Glycerone phosphate. D-Fructose 1-phosphate <=> Glycerone phosphate + D-Glyceraldehyde (R02568, EC 4.1.2.13). Catalysed by fructose-bisphosphate aldolase, class I: SaurJH9_2628; fructose-bisphosphate aldolase, class II: SaurJH9_2161.
* D-Fructose 1-phosphate <=> D-Fructose 1,6-bisphosphate. ATP + D-Fructose 1-phosphate <=> ADP + D-Fructose 1,6-bisphosphate (R13203, EC 2.7.1.56). Catalysed by 1-phosphofructokinase: SaurJH9_0723.
* D-Mannose <=> D-Mannose 6-phosphate. Protein N(pi)-phospho-L-histidine + D-Mannose <=> Protein histidine + D-Mannose 6-phosphate (R02630, EC 2.7.1.191). Catalysed by mannose PTS system EIIBCA component: SaurJH9_2665.
* D-Fructose <=> D-Fructose 1-phosphate. Protein N(pi)-phospho-L-histidine + D-Fructose <=> Protein histidine + D-Fructose 1-phosphate (R03232, EC 2.7.1.202). Catalysed by fructose PTS system EIIBC or EIIC component: SaurJH9_0724.
* alpha-D-Glucose <=> beta-D-Glucose (R01602, EC 5.1.3.3). Catalysed by aldose 1-epimerase: SaurJH9_2363.
* beta-D-Glucose <=> beta-D-Glucose 6-phosphate. ATP + beta-D-Glucose <=> ADP + beta-D-Glucose 6-phosphate (R01600, EC 2.7.1.2). Catalysed by glucokinase: SaurJH9_1605.
* alpha-D-Glucose 6-phosphate <=> alpha-D-Glucose. Protein N(pi)-phospho-L-histidine + D-Glucose <=> Protein histidine + alpha-D-Glucose 6-phosphate (R02738, EC 2.7.1.199). Catalysed by sugar PTS system EIIA component: SaurJH9_1482; maltose/glucose PTS system EIICB component: SaurJH9_0227; glucose PTS system EIICBA or EIICB component: SaurJH9_0174, SaurJH9_2561.
* Cytidine <=> Uridine. Cytidine + H2O <=> Uridine + Ammonia (R01878, EC 3.5.4.5). Catalysed by cytidine deaminase: SaurJH9_1626.
* Uracil <=> Pseudouridine 5'-phosphate. Uracil + D-Ribose 5-phosphate <=> Pseudouridine 5'-phosphate + H2O (R01055, EC 4.2.1.70). Catalysed by pseudouridylate synthase: SaurJH9_0295.
* Cytidine <=> Cytosine. Cytidine + Orthophosphate <=> Cytosine + alpha-D-Ribose 1-phosphate (R02296, EC 2.4.2.2). Catalysed by pyrimidine-nucleoside phosphorylase: SaurJH9_2172.
* CMP <=> Cytidine. ATP + Cytidine <=> ADP + CMP (R00513, EC 2.7.1.48). Catalysed by uridine kinase: SaurJH9_1668.
* CMP <=> Cytidine. UTP + Cytidine <=> UDP + CMP (R00516). Catalysed by uridine kinase: SaurJH9_1668.
* CMP <=> Cytidine. GTP + Cytidine <=> GDP + CMP (R00517, EC 2.7.1.48). Catalysed by uridine kinase: SaurJH9_1668.
* CMP <=> Cytidine. dATP + Cytidine <=> dADP + CMP (R01548). Catalysed by uridine kinase: SaurJH9_1668.
* CMP <=> Cytidine. dGTP + Cytidine <=> dGDP + CMP (R02091). Catalysed by uridine kinase: SaurJH9_1668.
* CMP <=> Cytidine. dCTP + Cytidine <=> dCDP + CMP (R02371). Catalysed by uridine kinase: SaurJH9_1668.
* CMP <=> Cytidine. dUTP + Cytidine <=> dUDP + CMP (R02372). Catalysed by uridine kinase: SaurJH9_1668.
* CDP <=> CMP. ATP + CMP <=> ADP + CDP (R00512, EC 2.7.4.25). Catalysed by CMP/dCMP kinase: SaurJH9_1534.
* dUDP <=> dUMP. ATP + dUMP <=> ADP + dUDP (R02098, EC 2.7.4.9). Catalysed by dTMP kinase: SaurJH9_0503.
* dUMP <=> dCMP. dCMP + H2O <=> dUMP + Ammonia (R01663, EC 3.5.4.12). Catalysed by dCMP deaminase: SaurJH9_1646.
* dUTP <=> UTP. UTP + Formate <=> dUTP + CO2 + H2O (R11635, EC 1.1.98.6). Catalysed by ribonucleoside-triphosphate reductase (formate): SaurJH9_2640.
* CTP <=> dCTP. CTP + Formate <=> dCTP + CO2 + H2O (R11636, EC 1.1.98.6). Catalysed by ribonucleoside-triphosphate reductase (formate): SaurJH9_2640.
* D-Lysine <=> 6-Amino-2-oxohexanoate. D-Lysine + 2-Oxo acid <=> 6-Amino-2-oxohexanoate + D-Amino acid (R02851, EC 2.6.1.21). Catalysed by D-alanine transaminase: SaurJH9_1805.
* L-Serine <=> Dehydroalanine. L-Serine <=> Dehydroalanine + H2O (R00590, EC 4.3.1.17). Catalysed by L-serine dehydratase: SaurJH9_2554, SaurJH9_2555.
* L-Serine <=> 5,10-Methylenetetrahydromethanopterin. L-Serine + 5,6,7,8-Tetrahydromethanopterin <=> 5,10-Methylenetetrahydromethanopterin + Glycine + H2O (R09099, EC 2.1.2.1). Catalysed by glycine hydroxymethyltransferase: SaurJH9_2149.
* Uroporphyrinogen I <=> Coproporphyrinogen I. Uroporphyrinogen I <=> Coproporphyrinogen I + 4 CO2 (R04972, EC 4.1.1.37). Catalysed by uroporphyrinogen decarboxylase: SaurJH9_1887.
* Heme <=> Heme O. Heme + H2O + trans,trans-Farnesyl diphosphate <=> Heme O + Diphosphate (R07411, EC 2.5.1.141). Catalysed by heme o synthase: SaurJH9_1176.
* Heme O <=> Heme A. Heme O + H2O + 2 Acceptor <=> Heme A + 2 Reduced acceptor (R07412, EC 1.17.99.9). Catalysed by heme a synthase: SaurJH9_1175.
* Hydroxyproline <=> L-1-Pyrroline-3-hydroxy-5-carboxylate. Hydroxyproline + NAD+ <=> L-1-Pyrroline-3-hydroxy-5-carboxylate + NADH + H+ (R03291, EC 1.5.1.2). Catalysed by pyrroline-5-carboxylate reductase: SaurJH9_1560.
* Hydroxyproline <=> L-1-Pyrroline-3-hydroxy-5-carboxylate. Hydroxyproline + NADP+ <=> L-1-Pyrroline-3-hydroxy-5-carboxylate + NADPH + H+ (R03293, EC 1.5.1.2). Catalysed by pyrroline-5-carboxylate reductase: SaurJH9_1560.
* alpha-D-Ribose 1-phosphate <=> D-Ribose 5-phosphate (R01057, EC 5.4.2.2, 5.4.2.7). Catalysed by phosphoglucomutase: SaurJH9_2517; phosphopentomutase: SaurJH9_0125.
* UMP <=> Uracil. UMP + Diphosphate <=> Uracil + 5-Phospho-alpha-D-ribose 1-diphosphate (R00966, EC 2.4.2.9). Catalysed by uracil phosphoribosyltransferase: SaurJH9_2148; pyrimidine operon attenuation protein / uracil phosphoribosyltransferase: SaurJH9_1257.
* UMP <=> Uridine. UTP + Uridine <=> UDP + UMP (R00967). Catalysed by uridine kinase: SaurJH9_1668.
* UMP <=> Uridine. GTP + Uridine <=> GDP + UMP (R00968, EC 2.7.1.48). Catalysed by uridine kinase: SaurJH9_1668.
* UMP <=> Uridine. ITP + Uridine <=> IDP + UMP (R00970). Catalysed by uridine kinase: SaurJH9_1668.
* UMP <=> Uridine. dGTP + Uridine <=> dGDP + UMP (R01880). Catalysed by uridine kinase: SaurJH9_1668.
* UMP <=> Uridine. dTTP + Uridine <=> dTDP + UMP (R02097). Catalysed by uridine kinase: SaurJH9_1668.
* UMP <=> Uridine. dCTP + Uridine <=> dCDP + UMP (R02327). Catalysed by uridine kinase: SaurJH9_1668.
* UMP <=> Uridine. dUTP + Uridine <=> dUDP + UMP (R02332). Catalysed by uridine kinase: SaurJH9_1668.
* Thiamin diphosphate <=> Thiamin monophosphate. Thiamin diphosphate + H2O <=> Thiamin monophosphate + Orthophosphate (R00615, EC 3.6.1.-). Catalysed by ribosome biogenesis GTPase / thiamine phosphate phosphatase: SaurJH9_1280.
* Thiamin diphosphate <=> Thiamin triphosphate. Thiamin diphosphate + ADP <=> Thiamin triphosphate + AMP (R11319, EC 2.7.4.3). Catalysed by adenylate kinase: SaurJH9_2256.
* 1-Phosphatidyl-D-myo-inositol <=> Inositol 1-phosphate. 1-Phosphatidyl-D-myo-inositol + H2O <=> Inositol 1-phosphate + 1,2-Diacyl-sn-glycerol (R03332, EC 3.1.4.3, 4.6.1.13). Catalysed by phospholipase C: SaurJH9_2061; 1-phosphatidylinositol phosphodiesterase: SaurJH9_0083.
* Inositol 1-phosphate <=> myo-Inositol. Inositol 1-phosphate + H2O <=> myo-Inositol + Orthophosphate (R01185, EC 3.1.3.25). Catalysed by myo-inositol-1(or 4)-monophosphatase: SaurJH9_1167, SaurJH9_2335.
* Links Menaquinol and Menaquinone. 2 Menaquinol + Oxygen + n H+ <=> 2 Menaquinone + 2 H2O + n H+ (R09492, EC 7.1.1.5). Catalysed by cytochrome aa3-600 menaquinol oxidase subunit II: SaurJH9_1120; cytochrome aa3-600 menaquinol oxidase subunit I: SaurJH9_1119; cytochrome aa3-600 menaquinol oxidase subunit III: SaurJH9_1118; cytochrome aa3-600 menaquinol oxidase subunit IV: SaurJH9_1117.
* 2-Polyprenyl-6-methoxy-1,4-benzoquinone <=> 2-Polyprenyl-3-methyl-6-methoxy-1,4-benzoquinone. 2-Polyprenyl-6-methoxy-1,4-benzoquinone + S-Adenosyl-L-methionine <=> 2-Polyprenyl-3-methyl-6-methoxy-1,4-benzoquinone + S-Adenosyl-L-homocysteine (R08774). Catalysed by demethylmenaquinone methyltransferase / 2-methoxy-6-polyprenyl-1,4-benzoquinol methylase: SaurJH9_1528.
* Links Ubiquinol and Ubiquinone. 2 Ubiquinol + Oxygen + 4 H+ <=> 2 Ubiquinone + 2 H2O + 4 H+ (R11325, EC 7.1.1.7). Catalysed by cytochrome bd ubiquinol oxidase subunit I: SaurJH9_1146; cytochrome bd ubiquinol oxidase subunit II: SaurJH9_1147.
* L-Homocysteine <=> Hydrogen sulfide. L-Homocysteine + H2O <=> Hydrogen sulfide + Ammonia + 2-Oxobutanoate (R01283, EC 4.4.1.2). Catalysed by cystathionine gamma-lyase / homocysteine desulfhydrase: SaurJH9_0482.
* UDP-N-acetylmuramoyl-L-alanyl-gamma-D-glutamyl-meso-2,6-diaminopimelate <=> UDP-N-acetylmuramoyl-L-alanyl-D-glutamyl-6-carboxy-L-lysyl-D-alanyl-D-alanine. ATP + UDP-N-acetylmuramoyl-L-alanyl-gamma-D-glutamyl-meso-2,6-diaminopimelate + D-Alanyl-D-alanine <=> ADP + Orthophosphate + UDP-N-acetylmuramoyl-L-alanyl-D-glutamyl-6-carboxy-L-lysyl-D-alanyl-D-alanine (R04617, EC 6.3.2.10). Catalysed by UDP-N-acetylmuramoyl-tripeptide--D-alanyl-D-alanine ligase: SaurJH9_2119.
* UDP-N-acetylmuramoyl-L-alanyl-D-glutamyl-6-carboxy-L-lysyl-D-alanyl-D-alanine <=> Undecaprenyl-diphospho-N-acetylmuramoyl-L-alanyl-D-glutamyl-meso-2,6-diaminopimeloyl-D-alanyl-D-alanine. UDP-N-acetylmuramoyl-L-alanyl-D-glutamyl-6-carboxy-L-lysyl-D-alanyl-D-alanine + di-trans,poly-cis-Undecaprenyl phosphate <=> UMP + Undecaprenyl-diphospho-N-acetylmuramoyl-L-alanyl-D-glutamyl-meso-2,6-diaminopimeloyl-D-alanyl-D-alanine (R05630, EC 2.7.8.13). Catalysed by phospho-N-acetylmuramoyl-pentapeptide-transferase: SaurJH9_1241.
* Undecaprenyl-diphospho-N-acetylmuramoyl-L-alanyl-D-glutamyl-meso-2,6-diaminopimeloyl-D-alanyl-D-alanine <=> Undecaprenyl-diphospho-N-acetylmuramoyl-(N-acetylglucosamine)-L-alanyl-D-glutamyl-meso-2,6-diaminopimeloyl-D-alanyl-D-alanine. Undecaprenyl-diphospho-N-acetylmuramoyl-L-alanyl-D-glutamyl-meso-2,6-diaminopimeloyl-D-alanyl-D-alanine + UDP-N-acetyl-alpha-D-glucosamine <=> Undecaprenyl-diphospho-N-acetylmuramoyl-(N-acetylglucosamine)-L-alanyl-D-glutamyl-meso-2,6-diaminopimeloyl-D-alanyl-D-alanine + UDP (R05032, EC 2.4.1.227). Catalysed by UDP-N-acetylglucosamine--N-acetylmuramyl-(pentapeptide) pyrophosphoryl-undecaprenol N-acetylglucosamine transferase: SaurJH9_1478.
* Sucrose <=> D-Glucose + D-Fructose. Sucrose + H2O <=> D-Fructose + D-Glucose (R00801, EC 3.2.1.20, 3.2.1.26). Catalysed by alpha-glucosidase: SaurJH9_1564; beta-fructofuranosidase: SaurJH9_2078.
* alpha,alpha'-Trehalose 6-phosphate <=> D-Glucose. H2O + alpha,alpha'-Trehalose 6-phosphate <=> D-Glucose + D-Glucose 6-phosphate (R00837, EC 3.2.1.93). Catalysed by trehalose-6-phosphate hydrolase: SaurJH9_0496.
* D-Glucuronolactone <=> D-Glucarate. D-Glucuronolactone + NAD+ + 2 H2O <=> D-Glucarate + NADH + H+ (R02957, EC 1.2.1.3). Catalysed by aldehyde dehydrogenase (NAD+): SaurJH9_0153, SaurJH9_2158.
* O-Succinyl-L-homoserine <=> 2-Oxobutanoate. O-Succinyl-L-homoserine + H2O <=> 2-Oxobutanoate + Succinate + Ammonia (R00999, EC 2.5.1.48). Catalysed by cystathionine gamma-synthase: SaurJH9_0407.
* O-Succinyl-L-homoserine <=> L-Homocysteine. O-Succinyl-L-homoserine + Hydrogen sulfide <=> L-Homocysteine + Succinate (R01288, EC 2.5.1.48). Catalysed by cystathionine gamma-synthase: SaurJH9_0407.
* Indole-3-acetaldehyde <=> Indole-3-acetate. Indole-3-acetaldehyde + NAD+ + H2O <=> Indole-3-acetate + NADH + H+ (R02678, EC 1.2.1.3). Catalysed by aldehyde dehydrogenase (NAD+): SaurJH9_0153, SaurJH9_2158.
* 3-Hydroxyanthranilate <=> Cinnavalininate. 2 3-Hydroxyanthranilate + 4 Oxygen <=> Cinnavalininate + 2 Superoxide + 2 Hydrogen peroxide + 2 H+ (R02670, EC 1.11.1.6). Catalysed by catalase: SaurJH9_1395.
* Nicotinate D-ribonucleotide <=> Nicotinate. Nicotinate D-ribonucleotide + Diphosphate + ADP + Orthophosphate <=> Nicotinate + 5-Phospho-alpha-D-ribose 1-diphosphate + ATP + H2O + H+ (R01724, EC 6.3.4.21). Catalysed by nicotinate phosphoribosyltransferase: SaurJH9_1969.
* Nicotinate D-ribonucleoside <=> Nicotinate. Nicotinate D-ribonucleoside + Orthophosphate <=> Nicotinate + alpha-D-Ribose 1-phosphate + H+ (R02295, EC 2.4.2.1). Catalysed by purine-nucleoside phosphorylase: SaurJH9_0122, SaurJH9_2174.
* NAD+ <=> NADP+. ATP + NAD+ <=> ADP + NADP+ (R00104, EC 2.7.1.23). Catalysed by NAD+ kinase: SaurJH9_1005.
* NAD+ <=> Nicotinamide. NAD+ + Histone N6-acetyl-L-lysine + H2O <=> Nicotinamide + Histone-L-lysine + O-Acetyl-ADP-ribose + H+ (R10633, EC 2.3.1.286). Catalysed by NAD-dependent protein deacetylase/lipoamidase: SaurJH9_2228.
* NAD+ <=> Nicotinamide. NAD+ + Protein N6-acetyl-L-lysine + H2O <=> Nicotinamide + Protein lysine + O-Acetyl-ADP-ribose + H+ (R10634, EC 2.3.1.286). Catalysed by NAD-dependent protein deacetylase/lipoamidase: SaurJH9_2228.
* dGDP <=> dGTP. dGTP + Pyruvate <=> dGDP + Phosphoenolpyruvate (R01858, EC 2.7.1.40). Catalysed by pyruvate kinase: SaurJH9_1754.
* dGDP <=> dGMP. ATP + dGMP <=> ADP + dGDP (R02090, EC 2.7.4.8). Catalysed by guanylate kinase: SaurJH9_1268.
* dCDP <=> dCMP. ATP + dCMP <=> ADP + dCDP (R01665, EC 2.7.4.25). Catalysed by CMP/dCMP kinase: SaurJH9_1534.
* Links Enzyme N6-(lipoyl)lysine + 4-Methyl-2-oxopentanoate and [Dihydrolipoyllysine-residue (2-methylpropanoyl)transferase] S-(3-methylbutanoyl)dihydrolipoyllysine. 4-Methyl-2-oxopentanoate + Enzyme N6-(lipoyl)lysine <=> [Dihydrolipoyllysine-residue (2-methylpropanoyl)transferase] S-(3-methylbutanoyl)dihydrolipoyllysine + CO2 (R01702, EC 1.2.4.4). Catalysed by 2-oxoisovalerate dehydrogenase E1 component subunit alpha: SaurJH9_1576; 2-oxoisovalerate dehydrogenase E1 component subunit beta: SaurJH9_1575.
* L-Alanine <=> Pyruvate. L-Alanine + NAD+ + H2O <=> Pyruvate + Ammonia + NADH + H+ (R00396, EC 1.4.1.1). Catalysed by alanine dehydrogenase: SaurJH9_1499, SaurJH9_1765.
* L-Alanine <=> D-Alanine (R00401, EC 5.1.1.1). Catalysed by alanine racemase: SaurJH9_1460, SaurJH9_2107.
* 2,3-Dihydroxytoluene <=> 2-Hydroxy-6-keto-2,4-heptadienoate. 2,3-Dihydroxytoluene + Oxygen <=> 2-Hydroxy-6-keto-2,4-heptadienoate (R04089, EC 1.13.11.2). Catalysed by catechol 2,3-dioxygenase: SaurJH9_1253, SaurJH9_2545.
* Formate <=> CO2. Formate + NAD+ <=> H+ + CO2 + NADH (R00519, EC 1.17.1.9). Catalysed by formate dehydrogenase: SaurJH9_0162; formate dehydrogenase major subunit: SaurJH9_2333.
* L-Citrulline <=> L-Arginine. L-Arginine + H2O <=> L-Citrulline + Ammonia (R00552, EC 3.5.3.6). Catalysed by arginine deiminase: SaurJH9_2659.
* N(omega)-Hydroxyarginine <=> Nitric oxide. 2 N(omega)-Hydroxyarginine + Reduced flavodoxin + 2 Oxygen <=> 2 L-Citrulline + 2 Nitric oxide + Oxidized flavodoxin + 2 H2O (R11713, EC 1.14.14.47). Catalysed by nitric-oxide synthase, bacterial: SaurJH9_1970.
* D-Arginine <=> 5-Guanidino-2-oxopentanoate. D-Arginine + 2-Oxo acid <=> 5-Guanidino-2-oxopentanoate + D-Amino acid (R02924, EC 2.6.1.21). Catalysed by D-alanine transaminase: SaurJH9_1805.
* L-Arginine <=> N(omega)-Hydroxyarginine. 2 L-Arginine + 2 Reduced flavodoxin + 2 Oxygen <=> 2 N(omega)-Hydroxyarginine + 2 Oxidized flavodoxin + 2 H2O (R11712, EC 1.14.14.47). Catalysed by nitric-oxide synthase, bacterial: SaurJH9_1970.
* L-Citrulline <=> L-Arginine. 2 L-Arginine + 3 Reduced flavodoxin + 4 Oxygen <=> 2 L-Citrulline + 2 Nitric oxide + 3 Oxidized flavodoxin + 4 H2O (R11711, EC 1.14.14.47). Catalysed by nitric-oxide synthase, bacterial: SaurJH9_1970.
* Indole <=> L-Tryptophan. L-Serine + Indole <=> L-Tryptophan + H2O (R00674, EC 4.2.1.20). Catalysed by tryptophan synthase alpha chain: SaurJH9_1434; tryptophan synthase beta chain: SaurJH9_1433.
* Pyridoxamine phosphate <=> Pyridoxamine. ATP + Pyridoxamine <=> ADP + Pyridoxamine phosphate (R02493, EC 2.7.1.35). Catalysed by pyridoxine kinase: SaurJH9_0603.
* D-Gluconic acid <=> 6-Phospho-D-gluconate. ATP + D-Gluconic acid <=> ADP + 6-Phospho-D-gluconate (R01737, EC 2.7.1.12). Catalysed by gluconokinase: SaurJH9_2529.
* O-Phospho-L-serine <=> L-Cysteine. O-Phospho-L-serine + Hydrogen sulfide <=> L-Cysteine + Orthophosphate (R07274, EC 2.5.1.47). Catalysed by cysteine synthase: SaurJH9_0535.
* Thiamine <=> 5-(2-Hydroxyethyl)-4-methylthiazole + 4-Amino-5-hydroxymethyl-2-methylpyrimidine. Thiamine + H2O <=> 4-Amino-5-hydroxymethyl-2-methylpyrimidine + 5-(2-Hydroxyethyl)-4-methylthiazole + H+ (R02133, EC 3.5.99.2). Catalysed by thiaminase (transcriptional activator TenA): SaurJH9_2131.
* 4-Amino-5-aminomethyl-2-methylpyrimidine <=> 4-Amino-5-hydroxymethyl-2-methylpyrimidine. 4-Amino-5-aminomethyl-2-methylpyrimidine + H2O <=> 4-Amino-5-hydroxymethyl-2-methylpyrimidine + Ammonia (R09993, EC 3.5.99.2). Catalysed by thiaminase (transcriptional activator TenA): SaurJH9_2131.
* Thymine <=> Thymidine. Thymidine + Orthophosphate <=> Thymine + 2-Deoxy-D-ribose 1-phosphate (R01570, EC 2.4.2.2). Catalysed by pyrimidine-nucleoside phosphorylase: SaurJH9_2172.
* Thymidine <=> dTMP. ATP + Thymidine <=> ADP + dTMP (R01567, EC 2.7.1.21). Catalysed by thymidine kinase: SaurJH9_2155.
* 7,8-Diaminononanoate <=> 8-Amino-7-(carboxyamino)nonanoate. 7,8-Diaminononanoate + CO2 <=> 8-Amino-7-(carboxyamino)nonanoate (R12933, EC 6.3.3.3). Catalysed by dethiobiotin synthetase: SaurJH9_2453.
* 3-Hydroxypimeloyl-CoA <=> 3-Oxopimeloyl-CoA. 3-Hydroxypimeloyl-CoA + NAD+ <=> 3-Oxopimeloyl-CoA + NADH + H+ (R05305, EC 1.1.1.35). Catalysed by 3-hydroxyacyl-CoA dehydrogenase: SaurJH9_0216.
* 3-Oxopimeloyl-CoA <=> Glutaryl-CoA. 3-Oxopimeloyl-CoA + CoA <=> Glutaryl-CoA + Acetyl-CoA (R05586, EC 2.3.1.16). Catalysed by acetyl-CoA acyltransferase: SaurJH9_0215.
* Biotin <=> Biotinyl-5'-AMP. ATP + Biotin <=> Diphosphate + Biotinyl-5'-AMP (R01074, EC 6.3.4.15). Catalysed by BirA family transcriptional regulator, biotin operon repressor / biotin---[acetyl-CoA-carboxylase] ligase: SaurJH9_1515.
* Biotinyl-5'-AMP <=> Holo-[carboxylase]. Biotinyl-5'-AMP + Apo-[carboxylase] <=> AMP + Holo-[carboxylase] (R05145, EC 6.3.4.15). Catalysed by BirA family transcriptional regulator, biotin operon repressor / biotin---[acetyl-CoA-carboxylase] ligase: SaurJH9_1515.
* Urea <=> HCO3-. Urea + 2 H2O <=> HCO3- + 2 Ammonia (R13420, EC 3.5.1.5). Catalysed by urease subunit alpha: SaurJH9_2314; urease subunit beta: SaurJH9_2313; urease subunit gamma: SaurJH9_2312.
* Maltose <=> D-Glucose. Maltose + H2O <=> 2 D-Glucose (R00028, EC 3.2.1.20). Catalysed by alpha-glucosidase: SaurJH9_1564.
* Tetrahydrobiopterin <=> 7,8-Dihydrobiopterin. Tetrahydrobiopterin + NADP+ <=> 7,8-Dihydrobiopterin + NADPH + H+ (R11765, EC 1.5.1.3). Catalysed by dihydrofolate reductase: SaurJH9_1486.
* N-Acetylneuraminate <=> N-Acetyl-D-mannosamine. N-Acetylneuraminate <=> N-Acetyl-D-mannosamine + Pyruvate (R01811, EC 4.1.3.3). Catalysed by N-acetylneuraminate lyase: SaurJH9_0298.
* Reduced FMN <=> FMN. Reduced FMN + NADP+ <=> FMN + NADPH + H+ (R05706, EC 1.5.1.38). Catalysed by FMN reductase: SaurJH9_0388; FMN reductase (NADPH): SaurJH9_0430.
* L-Ribulose 5-phosphate <=> L-Ribulose. ATP + L-Ribulose <=> ADP + L-Ribulose 5-phosphate (R02439, EC 2.7.1.16). Catalysed by L-ribulokinase: SaurJH9_0575.
* Molybdoenzyme molybdenum cofactor <=> Guanylyl molybdenum cofactor. Molybdoenzyme molybdenum cofactor + GTP <=> Guanylyl molybdenum cofactor + Diphosphate (R11581, EC 2.7.7.77). Catalysed by molybdenum cofactor guanylyltransferase: SaurJH9_2294.
* 5-Oxoproline <=> L-Glutamate. ATP + 5-Oxoproline + 2 H2O <=> ADP + Orthophosphate + L-Glutamate (R00251, EC 3.5.2.9). Catalysed by 5-oxoprolinase (ATP-hydrolysing) subunit A: SaurJH9_1662.
* Propanoate <=> Propanoyl-CoA. ATP + Propanoate + CoA <=> AMP + Diphosphate + Propanoyl-CoA (R00925, EC 6.2.1.1). Catalysed by acetyl-CoA synthetase: SaurJH9_1788, SaurJH9_2631.
* Propanoate <=> Propanoyl-CoA. Acetyl-CoA + Propanoate <=> Acetate + Propanoyl-CoA (R00928, EC 2.8.3.1). Catalysed by propionate CoA-transferase: SaurJH9_0219.
* Propanoate <=> Propanoyl phosphate. ATP + Propanoate <=> ADP + Propanoyl phosphate (R01353, EC 2.7.2.1). Catalysed by acetate kinase: SaurJH9_1767.
* D-Tagatose 6-phosphate <=> D-Tagatose 1,6-bisphosphate. D-Tagatose 6-phosphate + ATP <=> D-Tagatose 1,6-bisphosphate + ADP (R03236, EC 2.7.1.11, 2.7.1.144). Catalysed by 6-phosphofructokinase 1: SaurJH9_1755; tagatose 6-phosphate kinase: SaurJH9_2224.
* D-Tagatose 1,6-bisphosphate <=> D-Glyceraldehyde 3-phosphate. D-Tagatose 1,6-bisphosphate <=> Glycerone phosphate + D-Glyceraldehyde 3-phosphate (R01069, EC 4.1.2.40). Catalysed by tagatose 1,6-diphosphate aldolase: SaurJH9_2223.
* D-Tagatose 6-phosphate <=> D-Tagatose 1,6-bisphosphate. CTP + D-Tagatose 6-phosphate <=> CDP + D-Tagatose 1,6-bisphosphate (R03237, EC 2.7.1.11). Catalysed by 6-phosphofructokinase 1: SaurJH9_1755.
